Valine, leucine and isoleucine degradation in Acinetobacter soli
Subsystem of KBase model GCF_001953195.1, a genome-scale metabolic model of Acinetobacter soli. It holds 12 reactions and 25 genes.
The model file names no subsystems; reactions are grouped by the subsystem or pathway that their identifiers have in BiGG, VMH, KEGG or MetaCyc, so a group may be only a fragment of its pathway.

- NAD + 2-methyl-3-hydroxy-butyryl-CoA <-> NADH + H+ + 2-Methylacetoacetyl-CoA in the cytosol. (2S,3S)-3-hydroxy-2-methylbutanoyl-CoA:NAD+ oxidoreductase (EC 1.1.1.178, 1.1.1.35), encoded by BEN76_RS14775 and BEN76_RS00110 and BEN76_RS02555 and BEN76_RS16420 and BEN76_RS04700.
- Acetyl-CoA + Propionyl-CoA <-> CoA + 2-Methylacetoacetyl-CoA in the cytosol. acetyl-CoA:propanoyl-CoA 2-C-acetyltransferase (EC 2.3.1.16, 2.3.1.9), encoded by BEN76_RS16440 and BEN76_RS10080 and BEN76_RS16460 and BEN76_RS00115 and BEN76_RS14770 and BEN76_RS05795 and BEN76_RS02195.
- HMG-CoA <-> H2O + 3-Methylglutaconyl-CoA in the cytosol. (S)-3-Hydroxy-3-methylglutaryl-CoA hydro-lyase (trans-3-methylglutaconyl-CoA-forming) (EC 4.2.1.18), encoded by BEN76_RS05240.
- ATP + H2CO3 + Dimethylacryloyl-CoA <-> ADP + Phosphate + H+ + 3-Methylglutaconyl-CoA in the cytosol. 3-Methylcrotonoyl-CoA:carbon-dioxide ligase (ADP-forming) (EC 6.4.1.4), encoded by BEN76_RS05235 or BEN76_RS05245.
- 2-Oxoglutarate + L-Isoleucine <-> L-Glutamate + 3MOP in the cytosol. L-Isoleucine:2-oxoglutarate aminotransferase (EC 2.6.1.42), encoded by BEN76_RS15900.
- 2-Oxoglutarate + L-Valine <-> L-Glutamate + 3-Methyl-2-oxobutanoate in the cytosol. L-Valine:2-oxoglutarate aminotransferase (EC 2.6.1.42, 2.6.1.6), encoded by BEN76_RS15900.
- 2-Oxoglutarate + L-Leucine <-> L-Glutamate + 4MOP in the cytosol. L-Leucine:2-oxoglutarate aminotransferase (EC 2.6.1.42, 2.6.1.6, 2.6.1.67), encoded by BEN76_RS15900.
- H2O + Methacrylyl-CoA <-> (S)-3-Hydroxyisobutyryl-CoA in the cytosol. (S)-3-Hydroxyisobutyryl-CoA hydro-lyase (EC 4.2.1.17), encoded by BEN76_RS14775 and BEN76_RS10510 and BEN76_RS01500 and BEN76_RS05340 and BEN76_RS16450 and BEN76_RS16435.
- H2O + (S)-3-Hydroxyisobutyryl-CoA -> CoA + H+ + 3-Hydroxyisobutyrate in the cytosol. (S)-3-Hydroxyisobutyryl-CoA hydrolase (EC 3.1.2.4), encoded by BEN76_RS02825 and BEN76_RS05345.
- 2-methyl-3-hydroxy-butyryl-CoA <-> H2O + Tiglyl-CoA in the cytosol. (2S,3S)-3-Hydroxy-2-methylbutanoyl-CoA hydro-liase (EC 4.2.1.17), encoded by (BEN76_RS14775 and BEN76_RS10510 and BEN76_RS01500 and BEN76_RS05340 and BEN76_RS16450 and BEN76_RS16435) or BEN76_RS00110.
- FADH2 + Tiglyl-CoA -> FAD + H+ + 2-Methylbutyryl-CoA in the cytosol. Branched-chain acyl-CoA dehydrogenase (EC 1.3.99.12), encoded by BEN76_RS06890.
- FADH2 + Dimethylacryloyl-CoA -> FAD + H+ + Isovaleryl-CoA in the cytosol. 3-Methylbutanoyl-CoA:(acceptor) 2,3-oxidoreductase (EC 1.3.8.4, 1.3.99.10, 1.3.99.3), encoded by BEN76_RS05250.

Genes: BEN76_RS02825, BEN76_RS05345, BEN76_RS06890, BEN76_RS14775, BEN76_RS00110, BEN76_RS02555, BEN76_RS16420, BEN76_RS04700, BEN76_RS05240, BEN76_RS15900, BEN76_RS10510, BEN76_RS01500, BEN76_RS05340, BEN76_RS16450, BEN76_RS16435, BEN76_RS05250, BEN76_RS05235, BEN76_RS05245, BEN76_RS16440, BEN76_RS10080, BEN76_RS16460, BEN76_RS00115, BEN76_RS14770, BEN76_RS05795, BEN76_RS02195